Pathway: Glycolysis / Gluconeogenesis - Mesomycoplasma hyopneumoniae J
KEGG pathway mhj00010
Organism: Mesomycoplasma hyopneumoniae J (Prokaryotes > Bacteria > Mycoplasmatota > Mesomycoplasma)
The steps and any description are KEGG's general ones. This genome's genes are matched to them by orthology.
Class: Metabolism > Carbohydrate metabolism

## Glycolysis (Embden-Meyerhof pathway), glucose => pyruvate (module M00001, complete in this genome)
1) alpha-D-Glucose => alpha-D-Glucose 6-phosphate. ATP + alpha-D-Glucose <=> ADP + alpha-D-Glucose 6-phosphate (R01786, EC 2.7.1.2). Catalysed by glucokinase: glck (MHJ_0515).
2) alpha-D-Glucose 6-phosphate <=> D-Fructose 6-phosphate (R13199, EC 5.3.1.9). Catalysed by glucose-6-phosphate isomerase: pgiB (MHJ_0532).
3) D-Fructose 6-phosphate => D-Fructose 1,6-bisphosphate. ATP + D-Fructose 6-phosphate <=> ADP + D-Fructose 1,6-bisphosphate (R00756, EC 2.7.1.11). Catalysed by 6-phosphofructokinase 1: pfkA (MHJ_0107).
4) D-Fructose 1,6-bisphosphate <=> Glycerone phosphate + D-Glyceraldehyde 3-phosphate (R01068, EC 4.1.2.13). Catalysed by fructose-bisphosphate aldolase, class II: fba (MHJ_0014), fba-1 (MHJ_0574).
5) Glycerone phosphate <=> D-Glyceraldehyde 3-phosphate. D-Glyceraldehyde 3-phosphate <=> Glycerone phosphate (R01015, EC 5.3.1.1). Catalysed by triosephosphate isomerase (TIM): tpiA (MHJ_0099).
6) D-Glyceraldehyde 3-phosphate <=> 3-Phospho-D-glyceroyl phosphate. D-Glyceraldehyde 3-phosphate + Orthophosphate + NAD+ <=> 3-Phospho-D-glyceroyl phosphate + NADH + H+ (R01061, EC 1.2.1.12). Catalysed by glyceraldehyde 3-phosphate dehydrogenase (phosphorylating): gap (MHJ_0031).
7) 3-Phospho-D-glyceroyl phosphate <=> 3-Phospho-D-glycerate. ATP + 3-Phospho-D-glycerate <=> ADP + 3-Phospho-D-glyceroyl phosphate (R01512, EC 2.7.2.3). Catalysed by phosphoglycerate kinase: pgk (MHJ_0487).
8) 3-Phospho-D-glycerate <=> 2-Phospho-D-glycerate. 2-Phospho-D-glycerate <=> 3-Phospho-D-glycerate (R01518, EC 5.4.2.12). Catalysed by 2,3-bisphosphoglycerate-independent phosphoglycerate mutase: pgm (MHJ_0595).
9) 2-Phospho-D-glycerate <=> Phosphoenolpyruvate. 2-Phospho-D-glycerate <=> Phosphoenolpyruvate + H2O (R00658, EC 4.2.1.11). Catalysed by enolase 1/2/3: eno (MHJ_0242).
10) Phosphoenolpyruvate => Pyruvate. ATP + Pyruvate <=> ADP + Phosphoenolpyruvate (R00200, EC 2.7.1.40). Catalysed by pyruvate kinase: pyk (MHJ_0122).

## Pyruvate oxidation, pyruvate => acetyl-CoA (module M00307, complete in this genome)
1) Pyruvate + Thiamin diphosphate => 2-(alpha-Hydroxyethyl)thiamine diphosphate. Pyruvate + Thiamin diphosphate <=> 2-(alpha-Hydroxyethyl)thiamine diphosphate + CO2 (R00014, EC 1.2.4.1). Catalysed by pyruvate dehydrogenase E1 component subunit alpha: pdhA (MHJ_0111); pyruvate dehydrogenase E1 component subunit beta: pdhB (MHJ_0112).
2) 2-(alpha-Hydroxyethyl)thiamine diphosphate + Enzyme N6-(lipoyl)lysine <=> [Dihydrolipoyllysine-residue acetyltransferase] S-acetyldihydrolipoyllysine + Thiamin diphosphate (R03270, EC 1.2.4.1). Catalysed by pyruvate dehydrogenase E1 component subunit alpha: pdhA; pyruvate dehydrogenase E1 component subunit beta: pdhB.
3) [Dihydrolipoyllysine-residue acetyltransferase] S-acetyldihydrolipoyllysine <=> Acetyl-CoA + Enzyme N6-(dihydrolipoyl)lysine. Acetyl-CoA + Enzyme N6-(dihydrolipoyl)lysine <=> CoA + [Dihydrolipoyllysine-residue acetyltransferase] S-acetyldihydrolipoyllysine (R02569, EC 2.3.1.12). Catalysed by pyruvate dehydrogenase E2 component (dihydrolipoyllysine-residue acetyltransferase): pdhC (MHJ_0503).
* Alternative to steps 1-3: Pyruvate => Acetyl-CoA. Pyruvate + CoA + NAD+ <=> Acetyl-CoA + CO2 + NADH + H+ (R00209, EC 1.2.1.104). Catalysed by pyruvate dehydrogenase E1 component subunit alpha: pdhA; pyruvate dehydrogenase E1 component subunit beta: pdhB; dihydrolipoyl dehydrogenase: pdhD (MHJ_0504), pdhD-1 (MHJ_0572); pyruvate dehydrogenase E2 component (dihydrolipoyllysine-residue acetyltransferase): pdhC.
4) Enzyme N6-(dihydrolipoyl)lysine <=> Enzyme N6-(lipoyl)lysine. Enzyme N6-(dihydrolipoyl)lysine + NAD+ <=> Enzyme N6-(lipoyl)lysine + NADH + H+ (R07618, EC 1.8.1.4). Catalysed by dihydrolipoyl dehydrogenase: pdhD, pdhD-1.

## Further reactions
* beta-D-Glucose => beta-D-Glucose 6-phosphate. ATP + beta-D-Glucose <=> ADP + beta-D-Glucose 6-phosphate (R01600, EC 2.7.1.2). Catalysed by glucokinase: glck.
* alpha-D-Glucose 6-phosphate <=> beta-D-Glucose 6-phosphate (R02739, EC 5.3.1.9). Catalysed by glucose-6-phosphate isomerase: pgiB.
* alpha-D-Glucose 6-phosphate <=> beta-D-Fructose 6-phosphate (R02740, EC 5.3.1.9). Catalysed by glucose-6-phosphate isomerase: pgiB.
* (S)-Lactate <=> Pyruvate. (S)-Lactate + NAD+ <=> Pyruvate + NADH + H+ (R00703, EC 1.1.1.27). Catalysed by L-lactate dehydrogenase: ldh (MHJ_0133), MHJ_0468.
* D-Glucose => alpha-D-Glucose 6-phosphate. Protein N(pi)-phospho-L-histidine + D-Glucose <=> Protein histidine + alpha-D-Glucose 6-phosphate (R02738, EC 2.7.1.199). Catalysed by sugar PTS system EIIA component: MHJ_0612.
* Salicin => Salicin 6-phosphate. Protein N(pi)-phospho-L-histidine + Salicin <=> Protein histidine + Salicin 6-phosphate (R04394, EC 2.7.1.-). Catalysed by sugar PTS system EIIA component: MHJ_0612.
* Arbutin => Arbutin 6-phosphate. Protein N(pi)-phospho-L-histidine + Arbutin <=> Protein histidine + Arbutin 6-phosphate (R05132, EC 2.7.1.-). Catalysed by sugar PTS system EIIA component: MHJ_0612.

## Modules complete in this genome
* Glycolysis, core module involving three-carbon compounds (M00002)
* Glycolysis (Embden-Meyerhof pathway), glucose => pyruvate (M00001)
* Pyruvate oxidation, pyruvate => acetyl-CoA (M00307)
